One subsystem of ecModel (SysBioChalmers/EnzymeConstrained_humanModels), a genome-scale metabolic model of Homo sapiens: 448 reactions and 94 genes (part 1 of 2).

- ADP + H2O -> pmet_HMR_3998 in the cytosol. (arm), encoded by ENTPD1 or ENTPD3 or CANT1 or ENTPD5 or ENTPD4 or ENTPD6.
- pmet_HMR_3998 [cytosol] + 3.5935e-06 prot_P49961 [extracellular] -> AMP [cytosol] + H+ [cytosol] + Pi [cytosol]. (No1), encoded by ENTPD1.
- pmet_HMR_3998 [cytosol] + 3.5935e-06 prot_O75355 [extracellular] -> AMP [cytosol] + H+ [cytosol] + Pi [cytosol]. (No2), encoded by ENTPD3.
- pmet_HMR_3998 [cytosol] + 1.1671e-06 prot_Q8WVQ1 [extracellular] -> AMP [cytosol] + H+ [cytosol] + Pi [cytosol]. (No3), encoded by CANT1.
- pmet_HMR_3998 [cytosol] + 1.1671e-06 prot_O75356 [extracellular] -> AMP [cytosol] + H+ [cytosol] + Pi [cytosol]. (No4), encoded by ENTPD5.
- pmet_HMR_3998 [cytosol] + 1.1671e-06 prot_Q9Y227 [extracellular] -> AMP [cytosol] + H+ [cytosol] + Pi [cytosol]. (No5), encoded by ENTPD4.
- pmet_HMR_3998 [cytosol] + 1.1671e-06 prot_O75354 [extracellular] -> AMP [cytosol] + H+ [cytosol] + Pi [cytosol]. (No6), encoded by ENTPD6.
- ATP -> pmet_HMR_4000 in the cytosol. (arm), encoded by ADCY7 or ADCY3 or NPR2 or ADCY9 or ADCY6.
- pmet_HMR_4000 [cytosol] + 8.1699e-06 prot_P51828 [extracellular] -> cAMP [cytosol] + PPi [cytosol]. (No1), encoded by ADCY7.
- cAMP + H2O -> pmet_HMR_4014 in the cytosol. (arm), encoded by PDE4A or PDE8A or ENSG00000112541 or IL18BP or PDE5A or PDE1C or PDE6D or PDE6G or PDE2A or PDE7A.
- pmet_HMR_4014 [cytosol] + 4.1459e-05 prot_P27815 [extracellular] -> AMP [cytosol] + H+ [cytosol]. (No1), encoded by PDE4A.
- pmet_HMR_4014 [cytosol] + 4.1459e-05 prot_O60658 [extracellular] -> AMP [cytosol] + H+ [cytosol]. (No2), encoded by PDE8A.
- pmet_HMR_4014 [cytosol] + 4.8991e-07 prot_Q9Y233 [extracellular] -> AMP [cytosol] + H+ [cytosol]. (No3), encoded by ENSG00000112541.
- pmet_HMR_4014 [cytosol] + 4.1459e-05 prot_O95998 [extracellular] -> AMP [cytosol] + H+ [cytosol]. (No4), encoded by IL18BP.
- pmet_HMR_4014 [cytosol] + 6.3131e-08 prot_O76074 [extracellular] -> AMP [cytosol] + H+ [cytosol]. (No5), encoded by PDE5A.
- pmet_HMR_4014 [cytosol] + 4.8991e-07 prot_Q14123 [extracellular] -> AMP [cytosol] + H+ [cytosol]. (No6), encoded by PDE1C.
- pmet_HMR_4014 [cytosol] + 4.1459e-05 prot_O43924 [extracellular] -> AMP [cytosol] + H+ [cytosol]. (No7), encoded by PDE6D.
- pmet_HMR_4014 [cytosol] + 6.3131e-08 prot_P18545 [extracellular] -> AMP [cytosol] + H+ [cytosol]. (No8), encoded by PDE6G.
- pmet_HMR_4014 [cytosol] + 4.8991e-07 prot_O00408 [extracellular] -> AMP [cytosol] + H+ [cytosol]. (No9), encoded by PDE2A.
- pmet_HMR_4014 [cytosol] + 4.1459e-05 prot_Q13946 [extracellular] -> AMP [cytosol] + H+ [cytosol]. (No10), encoded by PDE7A.
- pmet_HMR_4000 [cytosol] + 8.1699e-06 prot_O60266 [extracellular] -> cAMP [cytosol] + PPi [cytosol]. (No2), encoded by ADCY3.
- pmet_HMR_4000 [cytosol] + 9.6787e-06 prot_P20594 [extracellular] -> cAMP [cytosol] + PPi [cytosol]. (No3), encoded by NPR2.
- pmet_HMR_4000 [cytosol] + 8.1699e-06 prot_O60503 [extracellular] -> cAMP [cytosol] + PPi [cytosol]. (No4), encoded by ADCY9.
- pmet_HMR_4000 [cytosol] + 8.1699e-06 prot_O43306 [extracellular] -> cAMP [cytosol] + PPi [cytosol]. (No5), encoded by ADCY6.
- 2 ADP -> pmet_HMR_4002 in the cytosol. (arm), encoded by AK2 or AK6 or AK1 or AK7 or AK3 or AK5 or AK9 or AK4 or TAF9.
- pmet_HMR_4002 [cytosol] + 7.0952e-07 prot_P54819 [extracellular] -> AMP [cytosol] + ATP [cytosol]. (No1), encoded by AK2.
- pmet_HMR_4002 [cytosol] + 7.0952e-07 prot_Q9Y3D8 [extracellular] -> AMP [cytosol] + ATP [cytosol]. (No2), encoded by AK6.
- pmet_HMR_4002 [cytosol] + 7.0952e-07 prot_P00568 [extracellular] -> AMP [cytosol] + ATP [cytosol]. (No3), encoded by AK1.
- pmet_HMR_4002 [cytosol] + 7.0952e-07 prot_Q96M32 [extracellular] -> AMP [cytosol] + ATP [cytosol]. (No4), encoded by AK7.
- pmet_HMR_4002 [cytosol] + 2.3742e-06 prot_Q9UIJ7 [extracellular] -> AMP [cytosol] + ATP [cytosol]. (No5), encoded by AK3.
- pmet_HMR_4002 [cytosol] + 7.0952e-07 prot_Q9Y6K8 [extracellular] -> AMP [cytosol] + ATP [cytosol]. (No6), encoded by AK5.
- pmet_HMR_4002 [cytosol] + 5.5556e-07 prot_Q5TCS8 [extracellular] -> AMP [cytosol] + ATP [cytosol]. (No7), encoded by AK9.
- pmet_HMR_4002 [cytosol] + 1.9841e-07 prot_P27144 [extracellular] -> AMP [cytosol] + ATP [cytosol]. (No8), encoded by AK4.
- 2 ADP -> pmet_HMR_4004 in the mitochondria. (arm), encoded by AK2 or AK6 or AK1 or AK7 or AK3 or AK5 or AK9 or AK4 or TAF9.
- 7.0952e-07 prot_P54819 [extracellular] + pmet_HMR_4004 [mitochondria] -> AMP [mitochondria] + ATP [mitochondria]. (No1), encoded by AK2.
- 7.0952e-07 prot_Q9Y3D8 [extracellular] + pmet_HMR_4004 [mitochondria] -> AMP [mitochondria] + ATP [mitochondria]. (No2), encoded by AK6.
- 7.0952e-07 prot_P00568 [extracellular] + pmet_HMR_4004 [mitochondria] -> AMP [mitochondria] + ATP [mitochondria]. (No3), encoded by AK1.
- 7.0952e-07 prot_Q96M32 [extracellular] + pmet_HMR_4004 [mitochondria] -> AMP [mitochondria] + ATP [mitochondria]. (No4), encoded by AK7.
- 2.3742e-06 prot_Q9UIJ7 [extracellular] + pmet_HMR_4004 [mitochondria] -> AMP [mitochondria] + ATP [mitochondria]. (No5), encoded by AK3.
- 7.0952e-07 prot_Q9Y6K8 [extracellular] + pmet_HMR_4004 [mitochondria] -> AMP [mitochondria] + ATP [mitochondria]. (No6), encoded by AK5.
- 5.5556e-07 prot_Q5TCS8 [extracellular] + pmet_HMR_4004 [mitochondria] -> AMP [mitochondria] + ATP [mitochondria]. (No7), encoded by AK9.
- 1.9841e-07 prot_P27144 [extracellular] + pmet_HMR_4004 [mitochondria] -> AMP [mitochondria] + ATP [mitochondria]. (No8), encoded by AK4.
- AMP + H2O -> pmet_HMR_4010 in the cytosol. (arm), encoded by NT5C2 or NT5C3A or NT5C or NT5E or NT5C3B or RBAK or NT5M.
- pmet_HMR_4010 [cytosol] + 9.6117e-07 prot_P49902 [extracellular] -> adenosine [cytosol] + Pi [cytosol]. (No1), encoded by NT5C2.
- adenosine + ATP -> pmet_HMR_4012 in the cytosol. (arm), encoded by ADK or DCK.
- pmet_HMR_4012 [cytosol] + 0.00055556 prot_P55263 [extracellular] -> ADP [cytosol] + AMP [cytosol] + H+ [cytosol]. (No1), encoded by ADK.
- pmet_HMR_4012 [cytosol] + 0.00069444 prot_P27707 [extracellular] -> ADP [cytosol] + AMP [cytosol] + H+ [cytosol]. (No2), encoded by DCK.
- adenosine [cytosol] + H2O [cytosol] + 1.5432e-06 prot_P00813 [extracellular] -> inosine [cytosol] + NH3 [cytosol]. (No1), encoded by ADA.
- inosine [cytosol] + Pi [cytosol] + 4.9603e-06 prot_P00491 [extracellular] -> hypoxanthine [cytosol] + ribose-1-phosphate [cytosol]. (No1), encoded by PNP.
- 2-deoxy-D-ribose-1-phosphate + hypoxanthine -> pmet_HMR_4709 in the cytosol. (arm), encoded by TYMP or PNP.
- 3.3875e-05 prot_P19971 [extracellular] + pmet_HMR_4709 [cytosol] -> deoxyinosine [cytosol] + Pi [cytosol]. (No1), encoded by TYMP.
- deoxyinosine + Pi -> pmet_HMR_4709_REV in the cytosol. (reversible) (arm), encoded by TYMP or PNP.
- 3.3875e-05 prot_P19971 [extracellular] + pmet_HMR_4709_REV [cytosol] -> 2-deoxy-D-ribose-1-phosphate [cytosol] + hypoxanthine [cytosol]. (reversible) (No1), encoded by TYMP.
- 2-deoxy-D-ribose-1-phosphate + guanine -> pmet_HMR_4603 in the cytosol. (arm), encoded by TYMP or PNP.
- pmet_HMR_4603 [cytosol] + 3.3875e-05 prot_P19971 [extracellular] -> deoxyguanosine [cytosol] + Pi [cytosol]. (No1), encoded by TYMP.
- ATP [cytosol] + deoxyguanosine [cytosol] + 9.2593e-05 prot_Q16854 [extracellular] -> ADP [cytosol] + dGMP [cytosol] + H+ [cytosol]. (No1), encoded by DGUOK.
- dGMP + H2O -> pmet_HMR_4602 in the cytosol. (arm), encoded by NT5C2 or NT5C3A or NT5C or NT5E or NT5C3B or RBAK or NT5M.
- 9.6117e-07 prot_P49902 [extracellular] + pmet_HMR_4602 [cytosol] -> deoxyguanosine [cytosol] + Pi [cytosol]. (No1), encoded by NT5C2.
- deoxyguanosine + Pi -> pmet_HMR_4603_REV in the cytosol. (reversible) (arm), encoded by TYMP or PNP.
- 3.3875e-05 prot_P19971 [extracellular] + pmet_HMR_4603_REV [cytosol] -> 2-deoxy-D-ribose-1-phosphate [cytosol] + guanine [cytosol]. (reversible) (No1), encoded by TYMP.
- 2-deoxy-D-ribose-1-phosphate + adenine -> pmet_HMR_4695 in the cytosol. (arm), encoded by TYMP or PNP.
- 3.3875e-05 prot_P19971 [extracellular] + pmet_HMR_4695 [cytosol] -> deoxyadenosine [cytosol] + Pi [cytosol]. (No1), encoded by TYMP.
- deoxyadenosine [cytosol] + H2O [cytosol] + 1.5432e-06 prot_P00813 [extracellular] -> deoxyinosine [cytosol] + NH3 [cytosol]. (No1), encoded by ADA.
- deoxyadenosine + Pi -> pmet_HMR_4695_REV in the cytosol. (reversible) (arm), encoded by TYMP or PNP.
- 3.3875e-05 prot_P19971 [extracellular] + pmet_HMR_4695_REV [cytosol] -> 2-deoxy-D-ribose-1-phosphate [cytosol] + adenine [cytosol]. (reversible) (No1), encoded by TYMP.
- adenine [cytosol] + PRPP [cytosol] + 9.9206e-05 prot_P07741 [extracellular] -> AMP [cytosol] + PPi [cytosol]. (reversible) (No1), encoded by APRT.
- 2.5253e-06 prot_P00491 [extracellular] + pmet_HMR_4695_REV [cytosol] -> 2-deoxy-D-ribose-1-phosphate [cytosol] + adenine [cytosol]. (reversible) (No2), encoded by PNP.
- 2.5253e-06 prot_P00491 [extracellular] + pmet_HMR_4695 [cytosol] -> deoxyadenosine [cytosol] + Pi [cytosol]. (No2), encoded by PNP.
- guanine [cytosol] + PRPP [cytosol] + 1.0893e-05 prot_P00492 [extracellular] -> GMP [cytosol] + PPi [cytosol]. (reversible) (No1), encoded by HPRT1.
- GMP + H+ + NADPH -> pmet_HMR_4419 in the cytosol. (arm), encoded by GMPR2 or GMPR.
- pmet_HMR_4419 [cytosol] + 0.00028011 prot_Q9P2T1 [extracellular] -> IMP [cytosol] + NADP+ [cytosol] + NH3 [cytosol]. (No1), encoded by GMPR2.
- H2O + IMP + NAD+ -> pmet_HMR_4040 in the cytosol. (arm), encoded by IMPDH1 or IMPDH2.
- pmet_HMR_4040 [cytosol] + 0.00023148 prot_P20839 [extracellular] -> H+ [cytosol] + NADH [cytosol] + xanthosine-5-phosphate [cytosol]. (No1), encoded by IMPDH1.
- ATP [cytosol] + glutamine [cytosol] + H2O [cytosol] + xanthosine-5-phosphate [cytosol] + 0.00064599 prot_P49915 [extracellular] -> AMP [cytosol] + glutamate [cytosol] + GMP [cytosol] + 2 H+ [cytosol] + PPi [cytosol]. (No1), encoded by GMPS.
- GMP + H2O -> pmet_HMR_4449 in the cytosol. (arm), encoded by NT5C2 or NT5C3A or NT5C or NT5E or NT5C3B or RBAK or NT5M.
- 9.6117e-07 prot_P49902 [extracellular] + pmet_HMR_4449 [cytosol] -> guanosine [cytosol] + Pi [cytosol]. (No1), encoded by NT5C2.
- guanosine [cytosol] + Pi [cytosol] + 8.9606e-06 prot_P00491 [extracellular] -> guanine [cytosol] + ribose-1-phosphate [cytosol]. (No1), encoded by PNP.
- guanine [cytosol] + ribose-1-phosphate [cytosol] + 5.787e-06 prot_P00491 [extracellular] -> guanosine [cytosol] + Pi [cytosol]. (reversible) (No1), encoded by PNP.
- hypoxanthine [cytosol] + ribose-1-phosphate [cytosol] + 2.5253e-06 prot_P00491 [extracellular] -> inosine [cytosol] + Pi [cytosol]. (reversible) (No1), encoded by PNP.
- ribose-1-phosphate [cytosol] + xanthine [cytosol] + 2.5253e-06 prot_P00491 [extracellular] -> Pi [cytosol] + xanthosine [cytosol]. (reversible) (No1), encoded by PNP.
- Pi [cytosol] + xanthosine [cytosol] + 6.9444e-05 prot_P00491 [extracellular] -> ribose-1-phosphate [cytosol] + xanthine [cytosol]. (No1), encoded by PNP.
- PRPP [cytosol] + xanthine [cytosol] + 9.5785e-05 prot_P00492 [extracellular] -> PPi [cytosol] + xanthosine-5-phosphate [cytosol]. (No1), encoded by HPRT1.
- ATP [cytosol] + NH3 [cytosol] + xanthosine-5-phosphate [cytosol] + 0.00029773 prot_P49915 [extracellular] -> AMP [cytosol] + GMP [cytosol] + H+ [cytosol] + PPi [cytosol]. (No1), encoded by GMPS.
- GMP [cytosol] + PPi [cytosol] + 4.7893e-05 prot_P00492 [extracellular] -> guanine [cytosol] + PRPP [cytosol]. (No1), encoded by HPRT1.
- glutamine [cytosol] + H2O [cytosol] + PRPP [cytosol] + 0.011223 prot_Q06203 [extracellular] -> 5-phosphoribosylamine [cytosol] + glutamate [cytosol] + PPi [cytosol]. (No1), encoded by PPAT.
- 5-phosphoribosylamine [cytosol] + ATP [cytosol] + glycine [cytosol] + 3.7037e-05 prot_P22102 [extracellular] -> ADP [cytosol] + GAR [cytosol] + H+ [cytosol] + Pi [cytosol]. (No1), encoded by GART.
- hypoxanthine [cytosol] + PRPP [cytosol] + 3.268e-05 prot_P00492 [extracellular] -> IMP [cytosol] + PPi [cytosol]. (reversible) (No1), encoded by HPRT1.
- aspartate + GTP + IMP -> pmet_HMR_4042 in the cytosol. (arm), encoded by ADSS2 or ADSS1.
- pmet_HMR_4042 [cytosol] + 5.0505e-05 prot_P30520 [extracellular] -> adenylosuccinate [cytosol] + GDP [cytosol] + 2 H+ [cytosol] + Pi [cytosol]. (No1), encoded by ADSS2.
- adenylosuccinate -> pmet_HMR_4412_REV in the cytosol. (reversible) (arm), encoded by TNRC6B or ADSL.
- 0.00015964 prot_Q9UPQ9 [extracellular] + pmet_HMR_4412_REV [cytosol] -> AMP [cytosol] + fumarate [cytosol]. (reversible) (No1), encoded by TNRC6B.
- AMP + fumarate -> pmet_HMR_4412 in the cytosol. (arm), encoded by TNRC6B or ADSL.
- pmet_HMR_4412 [cytosol] + 9.5785e-05 prot_Q9UPQ9 [extracellular] -> adenylosuccinate [cytosol]. (No1), encoded by TNRC6B.
- pmet_HMR_4412 [cytosol] + 9.5785e-05 prot_P30566 [extracellular] -> adenylosuccinate [cytosol]. (No2), encoded by ADSL.
- AICAR + fumarate -> pmet_HMR_4812 in the cytosol. (arm), encoded by TNRC6B or ADSL.
- 9.5785e-05 prot_Q9UPQ9 [extracellular] + pmet_HMR_4812 [cytosol] -> SAICAR [cytosol]. (No1), encoded by TNRC6B.
- SAICAR -> pmet_HMR_4812_REV in the cytosol. (reversible) (arm), encoded by TNRC6B or ADSL.
- 3.11e-06 prot_Q9UPQ9 [extracellular] + pmet_HMR_4812_REV [cytosol] -> AICAR [cytosol] + fumarate [cytosol]. (reversible) (No1), encoded by TNRC6B.
- 10-formyl-THF [cytosol] + AICAR [cytosol] + 3.23e-05 prot_P31939 [extracellular] -> FAICAR [cytosol] + THF [cytosol]. (No1), encoded by ATIC.
- FAICAR [cytosol] + 3.23e-05 prot_P31939 [extracellular] -> H2O [cytosol] + IMP [cytosol]. (No1), encoded by ATIC.
- H2O + IMP -> pmet_HMR_4417 in the cytosol. (arm), encoded by NT5C2 or NT5C3A or NT5C or NT5E or NT5C3B or RBAK or NT5M.
- 9.6117e-07 prot_P49902 [extracellular] + pmet_HMR_4417 [cytosol] -> inosine [cytosol] + Pi [cytosol]. (No1), encoded by NT5C2.
- 9.6117e-07 prot_Q9H0P0 [extracellular] + pmet_HMR_4417 [cytosol] -> inosine [cytosol] + Pi [cytosol]. (No2), encoded by NT5C3A.
- 2.8607e-07 prot_Q8TCD5 [extracellular] + pmet_HMR_4417 [cytosol] -> inosine [cytosol] + Pi [cytosol]. (No3), encoded by NT5C.
- 9.6117e-07 prot_P21589 [extracellular] + pmet_HMR_4417 [cytosol] -> inosine [cytosol] + Pi [cytosol]. (No4), encoded by NT5E.
- 9.6117e-07 prot_Q969T7 [extracellular] + pmet_HMR_4417 [cytosol] -> inosine [cytosol] + Pi [cytosol]. (No5), encoded by NT5C3B.
- 2.8607e-07 prot_Q9NYW8 [extracellular] + pmet_HMR_4417 [cytosol] -> inosine [cytosol] + Pi [cytosol]. (No6), encoded by RBAK.
- 2.8607e-07 prot_Q9NPB1 [extracellular] + pmet_HMR_4417 [cytosol] -> inosine [cytosol] + Pi [cytosol]. (No7), encoded by NT5M.
- IMP [cytosol] + PPi [cytosol] + 0.0073099 prot_P00492 [extracellular] -> hypoxanthine [cytosol] + PRPP [cytosol]. (No1), encoded by HPRT1.
- H2O [cytosol] + IMP [cytosol] + 3.23e-05 prot_P31939 [extracellular] -> FAICAR [cytosol]. (reversible) (No1), encoded by ATIC.
- FAICAR [cytosol] + THF [cytosol] + 3.23e-05 prot_P31939 [extracellular] -> 10-formyl-THF [cytosol] + AICAR [cytosol]. (reversible) (No1), encoded by ATIC.
- 3.11e-06 prot_P30566 [extracellular] + pmet_HMR_4812_REV [cytosol] -> AICAR [cytosol] + fumarate [cytosol]. (reversible) (No2), encoded by ADSL.
- 9.5785e-05 prot_P30566 [extracellular] + pmet_HMR_4812 [cytosol] -> SAICAR [cytosol]. (No2), encoded by ADSL.
- 0.00015964 prot_P30566 [extracellular] + pmet_HMR_4412_REV [cytosol] -> AMP [cytosol] + fumarate [cytosol]. (reversible) (No2), encoded by ADSL.
- pmet_HMR_4042 [cytosol] + 5.0505e-05 prot_Q8N142 [extracellular] -> adenylosuccinate [cytosol] + GDP [cytosol] + 2 H+ [cytosol] + Pi [cytosol]. (No2), encoded by ADSS1.
- ATP [cytosol] + GMP [cytosol] + 1.8519e-07 prot_Q16774 [extracellular] -> ADP [cytosol] + GDP [cytosol]. (reversible) (No1), encoded by GUK1.
- H2O + xanthosine-5-phosphate -> pmet_HMR_4705 in the cytosol. (arm), encoded by NT5C2 or NT5C3A or NT5C or NT5E or NT5C3B or RBAK or NT5M.
- 9.6117e-07 prot_P49902 [extracellular] + pmet_HMR_4705 [cytosol] -> Pi [cytosol] + xanthosine [cytosol]. (No1), encoded by NT5C2.
- 9.6117e-07 prot_Q9H0P0 [extracellular] + pmet_HMR_4705 [cytosol] -> Pi [cytosol] + xanthosine [cytosol]. (No2), encoded by NT5C3A.
- 2.8607e-07 prot_Q8TCD5 [extracellular] + pmet_HMR_4705 [cytosol] -> Pi [cytosol] + xanthosine [cytosol]. (No3), encoded by NT5C.
- 9.6117e-07 prot_P21589 [extracellular] + pmet_HMR_4705 [cytosol] -> Pi [cytosol] + xanthosine [cytosol]. (No4), encoded by NT5E.
- 9.6117e-07 prot_Q969T7 [extracellular] + pmet_HMR_4705 [cytosol] -> Pi [cytosol] + xanthosine [cytosol]. (No5), encoded by NT5C3B.
- 2.8607e-07 prot_Q9NYW8 [extracellular] + pmet_HMR_4705 [cytosol] -> Pi [cytosol] + xanthosine [cytosol]. (No6), encoded by RBAK.
- 2.8607e-07 prot_Q9NPB1 [extracellular] + pmet_HMR_4705 [cytosol] -> Pi [cytosol] + xanthosine [cytosol]. (No7), encoded by NT5M.
- 9.6117e-07 prot_Q9H0P0 [extracellular] + pmet_HMR_4449 [cytosol] -> guanosine [cytosol] + Pi [cytosol]. (No2), encoded by NT5C3A.
- 2.8607e-07 prot_Q8TCD5 [extracellular] + pmet_HMR_4449 [cytosol] -> guanosine [cytosol] + Pi [cytosol]. (No3), encoded by NT5C.
- 9.6117e-07 prot_P21589 [extracellular] + pmet_HMR_4449 [cytosol] -> guanosine [cytosol] + Pi [cytosol]. (No4), encoded by NT5E.
- 9.6117e-07 prot_Q969T7 [extracellular] + pmet_HMR_4449 [cytosol] -> guanosine [cytosol] + Pi [cytosol]. (No5), encoded by NT5C3B.
- 2.8607e-07 prot_Q9NYW8 [extracellular] + pmet_HMR_4449 [cytosol] -> guanosine [cytosol] + Pi [cytosol]. (No6), encoded by RBAK.
- 2.8607e-07 prot_Q9NPB1 [extracellular] + pmet_HMR_4449 [cytosol] -> guanosine [cytosol] + Pi [cytosol]. (No7), encoded by NT5M.
- pmet_HMR_4040 [cytosol] + 0.00023148 prot_P12268 [extracellular] -> H+ [cytosol] + NADH [cytosol] + xanthosine-5-phosphate [cytosol]. (No2), encoded by IMPDH2.
- pmet_HMR_4419 [cytosol] + 0.00028011 prot_P36959 [extracellular] -> IMP [cytosol] + NADP+ [cytosol] + NH3 [cytosol]. (No2), encoded by GMPR.
- 2.5253e-06 prot_P00491 [extracellular] + pmet_HMR_4603_REV [cytosol] -> 2-deoxy-D-ribose-1-phosphate [cytosol] + guanine [cytosol]. (reversible) (No2), encoded by PNP.
- 9.6117e-07 prot_Q9H0P0 [extracellular] + pmet_HMR_4602 [cytosol] -> deoxyguanosine [cytosol] + Pi [cytosol]. (No2), encoded by NT5C3A.
- 2.8607e-07 prot_Q8TCD5 [extracellular] + pmet_HMR_4602 [cytosol] -> deoxyguanosine [cytosol] + Pi [cytosol]. (No3), encoded by NT5C.
- 9.6117e-07 prot_P21589 [extracellular] + pmet_HMR_4602 [cytosol] -> deoxyguanosine [cytosol] + Pi [cytosol]. (No4), encoded by NT5E.
- 9.6117e-07 prot_Q969T7 [extracellular] + pmet_HMR_4602 [cytosol] -> deoxyguanosine [cytosol] + Pi [cytosol]. (No5), encoded by NT5C3B.
- 2.8607e-07 prot_Q9NYW8 [extracellular] + pmet_HMR_4602 [cytosol] -> deoxyguanosine [cytosol] + Pi [cytosol]. (No6), encoded by RBAK.
- 2.8607e-07 prot_Q9NPB1 [extracellular] + pmet_HMR_4602 [cytosol] -> deoxyguanosine [cytosol] + Pi [cytosol]. (No7), encoded by NT5M.
- ATP [cytosol] + dGMP [cytosol] + 5.4466e-07 prot_Q16774 [extracellular] -> ADP [cytosol] + dGDP [cytosol]. (reversible) (No1), encoded by GUK1.
- dGDP [cytosol] + H+ [cytosol] + PEP [cytosol] + 2.3501e-07 prot_P14618 [extracellular] -> dGTP [cytosol] + pyruvate [cytosol]. (No1), encoded by PKM.
- ADP + dGTP -> pmet_HMR_4570 in the cytosol. (arm), encoded by NME1-NME2 or NME3 or NME4 or NME5 or NME7 or NME6 or NME1 or NME2.
- 1.9841e-07 prot_Q13232 [extracellular] + pmet_HMR_4570 [cytosol] -> ATP [cytosol] + dGDP [cytosol]. (No1), encoded by NME3.
- ADP [cytosol] + dGDP [cytosol] + 2.1368e-06 prot_Q16774 [extracellular] -> ATP [cytosol] + dGMP [cytosol]. (No1), encoded by GUK1.
- ATP + dGDP -> pmet_HMR_4570_REV in the cytosol. (reversible) (arm), encoded by NME1-NME2 or NME3 or NME4 or NME5 or NME7 or NME6 or NME1 or NME2.
- 1.0522e-06 prot_Q13232 [extracellular] + pmet_HMR_4570_REV [cytosol] -> ADP [cytosol] + dGTP [cytosol]. (reversible) (No1), encoded by NME3.
- 1.0522e-06 prot_O00746 [extracellular] + pmet_HMR_4570_REV [cytosol] -> ADP [cytosol] + dGTP [cytosol]. (reversible) (No2), encoded by NME4.
- 1.0522e-06 prot_P56597 [extracellular] + pmet_HMR_4570_REV [cytosol] -> ADP [cytosol] + dGTP [cytosol]. (reversible) (No3), encoded by NME5.
- 1.0522e-06 prot_Q9Y5B8 [extracellular] + pmet_HMR_4570_REV [cytosol] -> ADP [cytosol] + dGTP [cytosol]. (reversible) (No4), encoded by NME7.
- 1.0522e-06 prot_O75414 [extracellular] + pmet_HMR_4570_REV [cytosol] -> ADP [cytosol] + dGTP [cytosol]. (reversible) (No5), encoded by NME6.
- 1.0522e-06 prot_P15531 [extracellular] + pmet_HMR_4570_REV [cytosol] -> ADP [cytosol] + dGTP [cytosol]. (reversible) (No6), encoded by NME1.
- 1.0522e-06 prot_P22392 [extracellular] + pmet_HMR_4570_REV [cytosol] -> ADP [cytosol] + dGTP [cytosol]. (reversible) (No7), encoded by NME2.
- 1.9841e-07 prot_O00746 [extracellular] + pmet_HMR_4570 [cytosol] -> ATP [cytosol] + dGDP [cytosol]. (No2), encoded by NME4.
- 1.9841e-07 prot_P56597 [extracellular] + pmet_HMR_4570 [cytosol] -> ATP [cytosol] + dGDP [cytosol]. (No3), encoded by NME5.
- 1.9841e-07 prot_Q9Y5B8 [extracellular] + pmet_HMR_4570 [cytosol] -> ATP [cytosol] + dGDP [cytosol]. (No4), encoded by NME7.
- 1.9841e-07 prot_O75414 [extracellular] + pmet_HMR_4570 [cytosol] -> ATP [cytosol] + dGDP [cytosol]. (No5), encoded by NME6.
- 1.9841e-07 prot_P15531 [extracellular] + pmet_HMR_4570 [cytosol] -> ATP [cytosol] + dGDP [cytosol]. (No6), encoded by NME1.
- 1.9841e-07 prot_P22392 [extracellular] + pmet_HMR_4570 [cytosol] -> ATP [cytosol] + dGDP [cytosol]. (No7), encoded by NME2.
- 5.787e-06 prot_P00491 [extracellular] + pmet_HMR_4603 [cytosol] -> deoxyguanosine [cytosol] + Pi [cytosol]. (No2), encoded by PNP.
- 0.00031211 prot_P00491 [extracellular] + pmet_HMR_4709_REV [cytosol] -> 2-deoxy-D-ribose-1-phosphate [cytosol] + hypoxanthine [cytosol]. (reversible) (No2), encoded by PNP.
- 2.5253e-06 prot_P00491 [extracellular] + pmet_HMR_4709 [cytosol] -> deoxyinosine [cytosol] + Pi [cytosol]. (No2), encoded by PNP.
- pmet_HMR_4010 [cytosol] + 9.6117e-07 prot_Q9H0P0 [extracellular] -> adenosine [cytosol] + Pi [cytosol]. (No2), encoded by NT5C3A.
- pmet_HMR_4010 [cytosol] + 5.5556e-06 prot_Q8TCD5 [extracellular] -> adenosine [cytosol] + Pi [cytosol]. (No3), encoded by NT5C.
- pmet_HMR_4010 [cytosol] + 9.6117e-07 prot_P21589 [extracellular] -> adenosine [cytosol] + Pi [cytosol]. (No4), encoded by NT5E.
- pmet_HMR_4010 [cytosol] + 9.6117e-07 prot_Q969T7 [extracellular] -> adenosine [cytosol] + Pi [cytosol]. (No5), encoded by NT5C3B.
- pmet_HMR_4010 [cytosol] + 9.6117e-07 prot_Q9NYW8 [extracellular] -> adenosine [cytosol] + Pi [cytosol]. (No6), encoded by RBAK.
- pmet_HMR_4010 [cytosol] + 5.5556e-06 prot_Q9NPB1 [extracellular] -> adenosine [cytosol] + Pi [cytosol]. (No7), encoded by NT5M.
- AMP + H2O -> pmet_HMR_4081 in the extracellular. (arm), encoded by NT5C2 or NT5C3A or NT5C or NT5E or NT5C3B or RBAK or NT5M.
- 9.6117e-07 prot_P49902 + pmet_HMR_4081 -> adenosine + Pi in the extracellular. (No1), encoded by NT5C2.
- adenosine + H2O + 1.5432e-06 prot_P00813 -> inosine + NH3 in the extracellular. (No1), encoded by ADA.
- 9.6117e-07 prot_Q9H0P0 + pmet_HMR_4081 -> adenosine + Pi in the extracellular. (No2), encoded by NT5C3A.
- 5.5556e-06 prot_Q8TCD5 + pmet_HMR_4081 -> adenosine + Pi in the extracellular. (No3), encoded by NT5C.
- 9.6117e-07 prot_P21589 + pmet_HMR_4081 -> adenosine + Pi in the extracellular. (No4), encoded by NT5E.
- 9.6117e-07 prot_Q969T7 + pmet_HMR_4081 -> adenosine + Pi in the extracellular. (No5), encoded by NT5C3B.
- 9.6117e-07 prot_Q9NYW8 + pmet_HMR_4081 -> adenosine + Pi in the extracellular. (No6), encoded by RBAK.
- 5.5556e-06 prot_Q9NPB1 + pmet_HMR_4081 -> adenosine + Pi in the extracellular. (No7), encoded by NT5M.
- AMP + H2O -> pmet_HMR_4082 in the mitochondria. (arm), encoded by NT5C2 or NT5C3A or NT5C or NT5E or NT5C3B or RBAK or NT5M.
- 9.6117e-07 prot_P49902 [extracellular] + pmet_HMR_4082 [mitochondria] -> adenosine [mitochondria] + Pi [mitochondria]. (No1), encoded by NT5C2.
- 9.6117e-07 prot_Q9H0P0 [extracellular] + pmet_HMR_4082 [mitochondria] -> adenosine [mitochondria] + Pi [mitochondria]. (No2), encoded by NT5C3A.
- 5.5556e-06 prot_Q8TCD5 [extracellular] + pmet_HMR_4082 [mitochondria] -> adenosine [mitochondria] + Pi [mitochondria]. (No3), encoded by NT5C.
- 9.6117e-07 prot_P21589 [extracellular] + pmet_HMR_4082 [mitochondria] -> adenosine [mitochondria] + Pi [mitochondria]. (No4), encoded by NT5E.
- 9.6117e-07 prot_Q969T7 [extracellular] + pmet_HMR_4082 [mitochondria] -> adenosine [mitochondria] + Pi [mitochondria]. (No5), encoded by NT5C3B.
- 9.6117e-07 prot_Q9NYW8 [extracellular] + pmet_HMR_4082 [mitochondria] -> adenosine [mitochondria] + Pi [mitochondria]. (No6), encoded by RBAK.
- 5.5556e-06 prot_Q9NPB1 [extracellular] + pmet_HMR_4082 [mitochondria] -> adenosine [mitochondria] + Pi [mitochondria]. (No7), encoded by NT5M.
- ADP [cytosol] + GDP [cytosol] + 2.1368e-06 prot_Q16774 [extracellular] -> ATP [cytosol] + GMP [cytosol]. (No1), encoded by GUK1.
- GTP -> pmet_HMR_4022 in the cytosol. (arm), encoded by ADCY7 or ADCY3 or NPR2 or ADCY9 or ADCY6.
- 8.1699e-06 prot_P51828 [extracellular] + pmet_HMR_4022 [cytosol] -> cGMP [cytosol] + PPi [cytosol]. (No1), encoded by ADCY7.
- cGMP + H2O -> pmet_HMR_4048 in the cytosol. (arm), encoded by PDE4A or PDE8A or ENSG00000112541 or IL18BP or PDE5A or PDE1C or PDE6D or PDE6G or PDE2A or PDE7A.
- 0.00023343 prot_P27815 [extracellular] + pmet_HMR_4048 [cytosol] -> GMP [cytosol] + H+ [cytosol]. (No1), encoded by PDE4A.
- 0.00023343 prot_O60658 [extracellular] + pmet_HMR_4048 [cytosol] -> GMP [cytosol] + H+ [cytosol]. (No2), encoded by PDE8A.
- 0.00012626 prot_Q9Y233 [extracellular] + pmet_HMR_4048 [cytosol] -> GMP [cytosol] + H+ [cytosol]. (No3), encoded by ENSG00000112541.
- 0.00012626 prot_O95998 [extracellular] + pmet_HMR_4048 [cytosol] -> GMP [cytosol] + H+ [cytosol]. (No4), encoded by IL18BP.
- 0.00012626 prot_O76074 [extracellular] + pmet_HMR_4048 [cytosol] -> GMP [cytosol] + H+ [cytosol]. (No5), encoded by PDE5A.
- 4.1646e-07 prot_Q14123 [extracellular] + pmet_HMR_4048 [cytosol] -> GMP [cytosol] + H+ [cytosol]. (No6), encoded by PDE1C.
- 0.00012626 prot_O43924 [extracellular] + pmet_HMR_4048 [cytosol] -> GMP [cytosol] + H+ [cytosol]. (No7), encoded by PDE6D.
- 0.00012626 prot_P18545 [extracellular] + pmet_HMR_4048 [cytosol] -> GMP [cytosol] + H+ [cytosol]. (No8), encoded by PDE6G.
- 4.1646e-07 prot_O00408 [extracellular] + pmet_HMR_4048 [cytosol] -> GMP [cytosol] + H+ [cytosol]. (No9), encoded by PDE2A.
- 0.00023343 prot_Q13946 [extracellular] + pmet_HMR_4048 [cytosol] -> GMP [cytosol] + H+ [cytosol]. (No10), encoded by PDE7A.
- 8.1699e-06 prot_O60266 [extracellular] + pmet_HMR_4022 [cytosol] -> cGMP [cytosol] + PPi [cytosol]. (No2), encoded by ADCY3.
- 9.6787e-06 prot_P20594 [extracellular] + pmet_HMR_4022 [cytosol] -> cGMP [cytosol] + PPi [cytosol]. (No3), encoded by NPR2.
- 8.1699e-06 prot_O60503 [extracellular] + pmet_HMR_4022 [cytosol] -> cGMP [cytosol] + PPi [cytosol]. (No4), encoded by ADCY9.
- 8.1699e-06 prot_O43306 [extracellular] + pmet_HMR_4022 [cytosol] -> cGMP [cytosol] + PPi [cytosol]. (No5), encoded by ADCY6.
- AMP + H2O -> pmet_HMR_4080 in the cytosol. (arm), encoded by AMPD2 or AMPD3.
- pmet_HMR_4080 [cytosol] + 3.1611e-08 prot_Q01433 [extracellular] -> IMP [cytosol] + NH3 [cytosol]. (No1), encoded by AMPD2.
- pmet_HMR_4080 [cytosol] + 3.1611e-08 prot_Q01432 [extracellular] -> IMP [cytosol] + NH3 [cytosol]. (No2), encoded by AMPD3.
- AMP [cytosol] + PPi [cytosol] + 0.02924 prot_P07741 [extracellular] -> adenine [cytosol] + PRPP [cytosol]. (No1), encoded by APRT.
- AMP + PPi + 0.02924 prot_P07741 -> adenine + PRPP in the extracellular. (No1), encoded by APRT.
- adenine + PRPP + 9.9206e-05 prot_P07741 -> AMP + PPi in the extracellular. (reversible) (No1), encoded by APRT.
- GDP + H2O -> pmet_HMR_4134 in the extracellular. (arm), encoded by ENTPD1 or ENTPD3 or CANT1 or ENTPD5 or ENTPD4 or ENTPD6.
- 2.6787e-06 prot_P49961 + pmet_HMR_4134 -> GMP + H+ + Pi in the extracellular. (No1), encoded by ENTPD1.
- GMP + H2O -> pmet_HMR_4450 in the extracellular. (arm), encoded by NT5C2 or NT5C3A or NT5C or NT5E or NT5C3B or RBAK or NT5M.
- 9.6117e-07 prot_P49902 + pmet_HMR_4450 -> guanosine + Pi in the extracellular. (No1), encoded by NT5C2.
- 9.6117e-07 prot_Q9H0P0 + pmet_HMR_4450 -> guanosine + Pi in the extracellular. (No2), encoded by NT5C3A.
- 2.8607e-07 prot_Q8TCD5 + pmet_HMR_4450 -> guanosine + Pi in the extracellular. (No3), encoded by NT5C.
- 9.6117e-07 prot_P21589 + pmet_HMR_4450 -> guanosine + Pi in the extracellular. (No4), encoded by NT5E.
- 9.6117e-07 prot_Q969T7 + pmet_HMR_4450 -> guanosine + Pi in the extracellular. (No5), encoded by NT5C3B.
- 2.8607e-07 prot_Q9NYW8 + pmet_HMR_4450 -> guanosine + Pi in the extracellular. (No6), encoded by RBAK.
- 2.8607e-07 prot_Q9NPB1 + pmet_HMR_4450 -> guanosine + Pi in the extracellular. (No7), encoded by NT5M.
- 2.6787e-06 prot_O75355 + pmet_HMR_4134 -> GMP + H+ + Pi in the extracellular. (No2), encoded by ENTPD3.
- 1.1671e-06 prot_Q8WVQ1 + pmet_HMR_4134 -> GMP + H+ + Pi in the extracellular. (No3), encoded by CANT1.
- 7.2527e-08 prot_O75356 + pmet_HMR_4134 -> GMP + H+ + Pi in the extracellular. (No4), encoded by ENTPD5.
- 1.1671e-06 prot_Q9Y227 + pmet_HMR_4134 -> GMP + H+ + Pi in the extracellular. (No5), encoded by ENTPD4.
- 1.1671e-06 prot_O75354 + pmet_HMR_4134 -> GMP + H+ + Pi in the extracellular. (No6), encoded by ENTPD6.
- ADP [mitochondria] + GDP [mitochondria] + 2.1368e-06 prot_Q16774 [extracellular] -> ATP [mitochondria] + GMP [mitochondria]. (No1), encoded by GUK1.
- ADP + GMP + H+ -> ATP + guanosine in the mitochondria. HMR_4451 (EC 2.7.1.73), no gene assigned.
- ATP [mitochondria] + GMP [mitochondria] + 1.8519e-07 prot_Q16774 [extracellular] -> ADP [mitochondria] + GDP [mitochondria]. (reversible) (No1), encoded by GUK1.
- GTP [cytosol] + H2O [cytosol] + 4.2735e-07 prot_Q9BY32 [extracellular] -> GMP [cytosol] + H+ [cytosol] + PPi [cytosol]. (No1), encoded by ITPA.
- GDP [cytosol] + H+ [cytosol] + PEP [cytosol] + 2.5253e-06 prot_P14618 [extracellular] -> GTP [cytosol] + pyruvate [cytosol]. (No1), encoded by PKM.
- H2O + ITP -> pmet_HMR_4290 in the extracellular. (arm), encoded by ENTPD1 or ENTPD3.
- 2.638e-06 prot_P49961 + pmet_HMR_4290 -> H+ + IDP + Pi in the extracellular. (No1), encoded by ENTPD1.
- 2.638e-06 prot_O75355 + pmet_HMR_4290 -> H+ + IDP + Pi in the extracellular. (No2), encoded by ENTPD3.
- ATP + thioredoxin -> pmet_HMR_4611 in the cytosol. (arm), encoded by (TXN2 or TXN) and RRM2B and RRM1 and RRM2.
- pmet_HMR_4611 [cytosol] + 0.00095785 prot_Q99757 [extracellular] -> dATP [cytosol] + H2O [cytosol] + oxidized thioredoxin [cytosol]. (No1), encoded by TXN2.
- dATP + glucose -> pmet_HMR_4487 in the cytosol. (arm), encoded by HKDC1 or HK1 or HK2.
- 2.7503e-06 prot_Q2TB90 [extracellular] + pmet_HMR_4487 [cytosol] -> dADP [cytosol] + glucose-6-phosphate [cytosol] + H+ [cytosol]. (No1), encoded by HKDC1.
- dADP [cytosol] + H+ [cytosol] + PEP [cytosol] + 2.3501e-07 prot_P14618 [extracellular] -> dATP [cytosol] + pyruvate [cytosol]. (No1), encoded by PKM.

Subsystem: Purine metabolism